A KEGG organism pathway
Organism: Methanococcus maripaludis DSM 2067 (Prokaryotes > Archaea > Methanobacteriota > Methanococcus)
The steps and any description are KEGG's general ones. This genome's genes are matched to them by orthology.

Reactions
3'-Phosphoadenylyl sulfate => Sulfite. Thioredoxin + 3'-Phosphoadenylyl sulfate <=> Thioredoxin disulfide + Sulfite + Adenosine 3',5'-bisphosphate (R02021, EC 1.8.4.8). Catalysed by phosphoadenosine phosphosulfate reductase: cysH_1 (MMJJ_00500).

Other genes on the map
MMJJ_15850: sulfonate transport system substrate-binding protein [K15553]
cmpB (MMJJ_16480): sulfonate transport system permease protein [K15554]
ssuB (MMJJ_16470): Aliphatic sulfonates import ATP-binding protein SsuB [K15555; EC 7.6.2.14]

This pathway is Sulfur metabolism - Methanococcus maripaludis DSM 2067.
KEGG pathway mmad00920
Class: Metabolism > Energy metabolism
